Metabolic pathways - Mycobacterium tuberculosis Haarlem (part 6 of 8)
KEGG pathway mtul01100
Organism: Mycobacterium tuberculosis Haarlem (Prokaryotes > Bacteria > Actinomycetota > Mycobacterium)
The steps and any description are KEGG's general ones. This genome's genes are matched to them by orthology.

Further reactions:
- Ubiquinone + NADH + H+ => Ubiquinol + NAD+. Ubiquinone + NADH + H+ + 4 H+ <=> Ubiquinol + NAD+ + 4 H+ (R11945, EC 7.1.1.2). Catalysed by NADH-quinone oxidoreductase subunit A: TBHG_03076; NADH-quinone oxidoreductase subunit B: TBHG_03077; NADH-quinone oxidoreductase subunit C: TBHG_03078; NADH-quinone oxidoreductase subunit D: TBHG_03079; NADH-quinone oxidoreductase subunit E: TBHG_03080; NADH-quinone oxidoreductase subunit F: TBHG_03081; NADH-quinone oxidoreductase subunit G: TBHG_03082; NADH-quinone oxidoreductase subunit H: TBHG_03083; NADH-quinone oxidoreductase subunit I: TBHG_03084; NADH-quinone oxidoreductase subunit J: TBHG_03085; NADH-quinone oxidoreductase subunit K: TBHG_03086; NADH-quinone oxidoreductase subunit L: TBHG_03087; NADH-quinone oxidoreductase subunit M: TBHG_03088; NADH-quinone oxidoreductase subunit N: TBHG_03089.
- D-Ribose 5-phosphate <=> 5-Phospho-alpha-D-ribose 1-diphosphate. ATP + D-Ribose 5-phosphate <=> AMP + 5-Phospho-alpha-D-ribose 1-diphosphate (R01049, EC 2.7.6.1). Catalysed by ribose-phosphate pyrophosphokinase: TBHG_01001.
- D-Ribose 5-phosphate + D-Glyceraldehyde 3-phosphate + L-Glutamine <=> Pyridoxal phosphate. D-Ribose 5-phosphate + D-Glyceraldehyde 3-phosphate + L-Glutamine <=> Pyridoxal phosphate + L-Glutamate + 3 H2O + Orthophosphate (R10089, EC 4.3.3.6). Catalysed by pyridoxal 5'-phosphate synthase pdxS subunit: TBHG_02544; pyridoxal 5'-phosphate synthase pdxT subunit: TBHG_02542.
- 2-Oxoadipate <=> Glutaryl-CoA. 2-Oxoadipate + CoA + NAD+ <=> Glutaryl-CoA + CO2 + NADH + H+ (R01933, EC 1.2.1.-). Catalysed by dihydrolipoyl dehydrogenase: TBHG_00459.
- Malonyl-[acyl-carrier protein] + Hexadecanoyl-[acp] <=> 3-Oxostearoyl-[acp]. Hexadecanoyl-[acp] + Malonyl-[acyl-carrier protein] <=> 3-Oxostearoyl-[acp] + Acyl-carrier protein + CO2 (R07762, EC 2.3.1.-). Catalysed by fatty acid synthase, bacteria type: TBHG_02460.
- 3-Oxostearoyl-[acp] <=> (3R)-3-Hydroxyoctadecanoyl-[acyl-carrier protein]. 3-Oxostearoyl-[acp] + NADPH + H+ <=> (3R)-3-Hydroxyoctadecanoyl-[acyl-carrier protein] + NADP+ (R07763, EC 1.1.1.100, 2.3.1.-). Catalysed by 3-oxoacyl-[acyl-carrier protein] reductase: TBHG_00242, TBHG_01337, TBHG_03499; fatty acid synthase, bacteria type: TBHG_02460.
- (3R)-3-Hydroxyoctadecanoyl-[acyl-carrier protein] <=> (2E)-Octadecenoyl-[acp]. (3R)-3-Hydroxyoctadecanoyl-[acyl-carrier protein] <=> (2E)-Octadecenoyl-[acp] + H2O (R07764, EC 2.3.1.-). Catalysed by fatty acid synthase, bacteria type: TBHG_02460.
- (2E)-Octadecenoyl-[acp] <=> Octadecanoyl-[acyl-carrier protein]. (2E)-Octadecenoyl-[acp] + NADH + H+ <=> Octadecanoyl-[acyl-carrier protein] + NAD+ (R07765, EC 2.3.1.-). Catalysed by fatty acid synthase, bacteria type: TBHG_02460.
- Retinol <=> Retinal. Retinol + NAD+ <=> Retinal + NADH + H+ (R02124, EC 1.1.1.1). Catalysed by alcohol dehydrogenase: TBHG_01512; S-(hydroxymethyl)glutathione dehydrogenase / alcohol dehydrogenase: TBHG_00753; alcohol dehydrogenase, propanol-preferring: TBHG_01817.
- CoA <=> Acyl-carrier protein. CoA + Apo-[acyl-carrier protein] <=> Adenosine 3',5'-bisphosphate + Acyl-carrier protein (R01625, EC 2.7.8.7). Catalysed by holo-[acyl-carrier protein] synthase: TBHG_02459; enterobactin synthetase component D / holo-[acyl-carrier protein] synthase: TBHG_02726.
- Acyl-carrier protein <=> Pantetheine 4'-phosphate. Acyl-carrier protein + H2O <=> Pantetheine 4'-phosphate + Apo-[acyl-carrier protein] (R01623, EC 3.1.4.14). Catalysed by [acyl-carrier-protein] phosphodiesterase: TBHG_02727.
- Pantetheine 4'-phosphate <=> Dephospho-CoA. Dephospho-CoA + H2O <=> Pantetheine 4'-phosphate + AMP (R03036, EC 3.6.1.9). Catalysed by nucleoside triphosphate diphosphatase: TBHG_01005.
- Hexadecanoyl-[acp] <=> Hexadecenoyl-[acyl-carrier protein]. Hexadecanoyl-[acp] + 2 Reduced ferredoxin + Oxygen + 2 H+ <=> Hexadecenoyl-[acyl-carrier protein] + 2 Oxidized ferredoxin + 2 H2O (R08161, EC 1.14.19.2). Catalysed by acyl-[acyl-carrier protein] desaturase: TBHG_00813; acyl-[acyl-carrier protein] desaturase: TBHG_01078.
- Hexadecanoyl-[acp] <=> Palmitoyl-CoA. Hexadecanoyl-[acp] + CoA <=> Palmitoyl-CoA + Acyl-carrier protein (R10700, EC 2.3.1.-). Catalysed by fatty acid synthase, bacteria type: TBHG_02460.
- Acetoacetyl-CoA <=> Acetoacetate. Succinyl-CoA + Acetoacetate <=> Succinate + Acetoacetyl-CoA (R00410, EC 2.8.3.5). Catalysed by 3-oxoacid CoA-transferase subunit A: TBHG_02441; 3-oxoacid CoA-transferase subunit B: TBHG_02440.
- Acetoacetyl-CoA <=> (S)-3-Hydroxybutanoyl-CoA. (S)-3-Hydroxybutanoyl-CoA + NADP+ <=> Acetoacetyl-CoA + NADPH + H+ (R01976, EC 1.1.1.157). Catalysed by 3-hydroxybutyryl-CoA dehydrogenase: TBHG_00465, TBHG_01673.
- (S)-3-Hydroxybutanoyl-CoA <=> (R)-3-Hydroxybutanoyl-CoA (R03276, EC 5.1.2.3). Catalysed by 3-hydroxyacyl-CoA dehydrogenase / enoyl-CoA hydratase / 3-hydroxybutyryl-CoA epimerase: TBHG_00848.
- 3-Oxopropanoate <=> beta-Alanine. beta-Alanine + 2-Oxoglutarate <=> 3-Oxopropanoate + L-Glutamate (R00908, EC 2.6.1.19). Catalysed by 4-aminobutyrate aminotransferase / (S)-3-amino-2-methylpropionate transaminase / 5-aminovalerate transaminase: TBHG_02525.
- Propanoyl-CoA <=> Propanoyl phosphate. Propanoyl-CoA + Orthophosphate <=> Propanoyl phosphate + CoA (R00921, EC 2.3.1.8). Catalysed by phosphate acetyltransferase: TBHG_00404.
- Propanoyl-CoA <=> 2-Methylacetoacetyl-CoA. Propanoyl-CoA + Acetyl-CoA <=> CoA + 2-Methylacetoacetyl-CoA (R00927, EC 2.3.1.16). Catalysed by acetyl-CoA acyltransferase: TBHG_02722.
- Propanoyl-CoA <=> Enzyme N6-(S-propyldihydrolipoyl)lysine. Propanoyl-CoA + Enzyme N6-(dihydrolipoyl)lysine <=> CoA + Enzyme N6-(S-propyldihydrolipoyl)lysine (R10998, EC 2.3.1.168). Catalysed by 2-oxoisovalerate dehydrogenase E2 component (dihydrolipoyl transacylase): TBHG_02432.
- 2,5-Dichloro-4-oxohex-2-enedioate <=> 2,5-Dichloro-carboxymethylenebut-2-en-4-olide. 2,5-Dichloro-carboxymethylenebut-2-en-4-olide + H2O <=> 2,5-Dichloro-4-oxohex-2-enedioate (R06835, EC 3.1.1.45). Catalysed by carboxymethylenebutenolidase: TBHG_02013, TBHG_02697.
- L-Glutamate <=> L-Glutamine. L-Glutamine + H2O <=> L-Glutamate + Ammonia (R00256, EC 3.5.1.2, 6.3.5.5). Catalysed by carbamoyl-phosphate synthase small subunit: TBHG_01363; phosphoribosylformylglycinamidine synthase subunit PurQ / glutaminase: TBHG_00780.
- L-Glutamate <=> D-Glutamate (R00260, EC 5.1.1.3). Catalysed by glutamate racemase: TBHG_01325.
- 2-Oxoglutarate <=> L-Glutamate. 2 L-Glutamate + NADP+ <=> L-Glutamine + 2-Oxoglutarate + NADPH + H+ (R00114, EC 1.4.1.13). Catalysed by glutamate synthase (NADPH) large chain: TBHG_03798; glutamate synthase (NADPH) small chain: TBHG_03797.
- L-Glutamate <=> (S)-1-Pyrroline-5-carboxylate. (S)-1-Pyrroline-5-carboxylate + NAD+ + 2 H2O <=> L-Glutamate + NADH + H+ (R00707, EC 1.2.1.88). Catalysed by 1-pyrroline-5-carboxylate dehydrogenase: TBHG_01170.
- 2-Oxoglutarate <=> L-Glutamate. L-Glutamate + NAD+ + H2O <=> 2-Oxoglutarate + Ammonia + NADH + H+ (R00243, EC 1.4.1.2). Catalysed by glutamate dehydrogenase: TBHG_02416.
- Glycine + 2-Oxoglutarate <=> Glyoxylate + L-Glutamate. Glycine + H2O + Oxygen <=> Glyoxylate + Ammonia + Hydrogen peroxide (R00366, EC 1.4.3.3). Catalysed by D-amino-acid oxidase: TBHG_01861.
- L-erythro-4-Hydroxyglutamate <=> L-1-Pyrroline-3-hydroxy-5-carboxylate. L-1-Pyrroline-3-hydroxy-5-carboxylate + NAD+ + 2 H2O <=> L-erythro-4-Hydroxyglutamate + NADH + H+ (R04444, EC 1.2.1.88). Catalysed by 1-pyrroline-5-carboxylate dehydrogenase: TBHG_01170.
- L-erythro-4-Hydroxyglutamate <=> L-1-Pyrroline-3-hydroxy-5-carboxylate. L-1-Pyrroline-3-hydroxy-5-carboxylate + NADP+ + 2 H2O <=> L-erythro-4-Hydroxyglutamate + NADPH + H+ (R04445, EC 1.2.1.88). Catalysed by 1-pyrroline-5-carboxylate dehydrogenase: TBHG_01170.
- L-erythro-4-Hydroxyglutamate <=> L-4-Hydroxyglutamate semialdehyde. L-erythro-4-Hydroxyglutamate + NADH + H+ <=> L-4-Hydroxyglutamate semialdehyde + NAD+ + H2O (R05051, EC 1.2.1.88). Catalysed by 1-pyrroline-5-carboxylate dehydrogenase: TBHG_01170.
- Glyoxylate <=> Glycolate. Glycolate + Acceptor <=> Glyoxylate + Reduced acceptor (R00476, EC 1.1.99.14). Catalysed by glycolate dehydrogenase FAD-linked subunit: TBHG_01241, TBHG_02220.
- Pyruvate <=> (S)-Lactate. (S)-Lactate + 2 Ferricytochrome c <=> Pyruvate + 2 Ferrocytochrome c + 2 H+ (R00196, EC 1.1.2.3). Catalysed by L-lactate dehydrogenase (cytochrome): TBHG_01827.
- Acetate <=> Acetyl adenylate. ATP + Acetate <=> Diphosphate + Acetyl adenylate (R00316, EC 6.2.1.1). Catalysed by acetyl-CoA synthetase: TBHG_03602.
- Acetyl adenylate <=> Acetyl-CoA. Acetyl adenylate + CoA <=> AMP + Acetyl-CoA (R00236, EC 6.2.1.1). Catalysed by acetyl-CoA synthetase: TBHG_03602.
- Acetaldehyde <=> Acetate. Acetaldehyde + NAD+ + H2O <=> Acetate + NADH + H+ (R00710, EC 1.2.1.3). Catalysed by aldehyde dehydrogenase (NAD+): TBHG_00147, TBHG_00223, TBHG_00760.
- Acetaldehyde <=> Acetate. Acetaldehyde + NADP+ + H2O <=> Acetate + NADPH + H+ (R00711, EC 1.2.1.-). Catalysed by aldehyde dehydrogenase: TBHG_00455.
- Acetyl phosphate <=> Acetate. Acetyl phosphate + H2O <=> Acetate + Orthophosphate (R00317, EC 3.6.1.7). Catalysed by acylphosphatase: TBHG_02851.
- Pyruvate <=> L-Cysteine. L-Cysteine + H2O <=> Hydrogen sulfide + Pyruvate + Ammonia (R00782, EC 4.4.1.13). Catalysed by cysteine-S-conjugate beta-lyase: TBHG_00075, TBHG_02232.
- L-Cystine <=> Thiocysteine. L-Cystine + H2O <=> Pyruvate + Ammonia + Thiocysteine (R02408, EC 4.4.1.13). Catalysed by cysteine-S-conjugate beta-lyase: TBHG_00075, TBHG_02232.
- D-Alanine <=> D-Alanyl-D-alanine. ATP + 2 D-Alanine <=> ADP + Orthophosphate + D-Alanyl-D-alanine (R01150, EC 6.3.2.4). Catalysed by D-alanine-D-alanine ligase: TBHG_02911.
- Pyruvate <=> Mercaptopyruvate. Mercaptopyruvate + Thioredoxin <=> Hydrogen sulfide + Pyruvate + Thioredoxin disulfide (R03105, EC 2.8.1.2). Catalysed by thiosulfate/3-mercaptopyruvate sulfurtransferase: TBHG_00804, TBHG_02230, TBHG_03048, TBHG_03219.
- L-Cysteine + [Enzyme]-cysteine <=> [Enzyme]-S-sulfanylcysteine. [Enzyme]-cysteine + L-Cysteine <=> [Enzyme]-S-sulfanylcysteine + L-Alanine (R07460, EC 2.8.1.7). Catalysed by cysteine desulfurase: TBHG_02954.
- 3-Sulfino-L-alanine <=> Hypotaurine. 3-Sulfino-L-alanine <=> Hypotaurine + CO2 (R02466, EC 4.1.1.15). Catalysed by glutamate decarboxylase: TBHG_03365.
- Taurine <=> L-Cysteate. L-Cysteate <=> Taurine + CO2 (R01682, EC 4.1.1.15). Catalysed by glutamate decarboxylase: TBHG_03365.
- Phosphoenolpyruvate <=> Pyruvate. Nucleoside triphosphate + Pyruvate <=> NDP + Phosphoenolpyruvate (R02320, EC 2.7.1.40). Catalysed by pyruvate kinase: TBHG_01578.
- Phosphoenolpyruvate <=> Enolpyruvoyl-2-diphospho-5'-guanosine. Phosphoenolpyruvate + GTP <=> Enolpyruvoyl-2-diphospho-5'-guanosine + Diphosphate (R12646, EC 2.7.7.105). Catalysed by 2-phospho-L-lactate/phosphoenolpyruvate guanylyltransferase: TBHG_02913.
- Enolpyruvoyl-2-diphospho-5'-guanosine <=> Dehydro coenzyme F420-0. Enolpyruvoyl-2-diphospho-5'-guanosine + 7,8-Didemethyl-8-hydroxy-5-deazariboflavin <=> GMP + Dehydro coenzyme F420-0 (R12648, EC 2.7.8.28). Catalysed by LPPG:FO 2-phospho-L-lactate transferase: TBHG_03197.
- Dehydro coenzyme F420-0 <=> Coenzyme F420-0. Coenzyme F420-0 + FMN <=> Dehydro coenzyme F420-0 + Reduced FMN (R12720, EC 1.3.8.17). Catalysed by dehydro coenzyme F420 reductase / coenzyme F420-0:L-glutamate ligase / coenzyme F420-1:gamma-L-glutamate ligase: TBHG_03198.
- Oxaloacetate <=> L-Aspartate. L-Aspartate + H2O + Oxygen <=> Oxaloacetate + Ammonia + Hydrogen peroxide (R00357, EC 1.4.3.16). Catalysed by L-aspartate oxidase: TBHG_01556.
- 2-Oxoglutarate <=> Succinyl-CoA. 2-Oxoglutarate + CoA + NAD+ <=> Succinyl-CoA + CO2 + NADH + H+ (R08549, EC 1.2.1.105). Catalysed by dihydrolipoyl dehydrogenase: TBHG_00459; multifunctional 2-oxoglutarate metabolism enzyme: TBHG_01232.
- D-Glutamate <=> D-Glutamine. D-Glutamine + H2O <=> D-Glutamate + Ammonia (R01579, EC 3.5.1.2). Catalysed by phosphoribosylformylglycinamidine synthase subunit PurQ / glutaminase: TBHG_00780.
- Lanosterol <=> 4,4-Dimethyl-5alpha-cholesta-8,14,24-trien-3beta-ol. Lanosterol + 6 Reduced ferredoxin + 6 H+ + 3 Oxygen <=> 4,4-Dimethyl-5alpha-cholesta-8,14,24-trien-3beta-ol + Formate + 6 Oxidized ferredoxin + 4 H2O (R12323, EC 1.14.15.36). Catalysed by sterol 14alpha-demethylase: TBHG_00756.
- 2-Methylpropanoyl-CoA <=> 2-Methylprop-2-enoyl-CoA. 2-Methylpropanoyl-CoA + Acceptor <=> 2-Methylprop-2-enoyl-CoA + Reduced acceptor (R02661, EC 1.3.8.5, 1.3.8.7). Catalysed by acyl-CoA dehydrogenase: TBHG_00131, TBHG_00154, TBHG_00231, TBHG_00961, TBHG_03071; short-chain 2-methylacyl-CoA dehydrogenase: TBHG_02437.
- 2-Methylprop-2-enoyl-CoA <=> (S)-3-Hydroxyisobutyryl-CoA. 2-Methylprop-2-enoyl-CoA + H2O <=> (S)-3-Hydroxyisobutyryl-CoA (R04224, EC 4.2.1.17). Catalysed by enoyl-CoA hydratase: TBHG_01054, TBHG_01450, TBHG_02423, TBHG_02968; 3-hydroxyacyl-CoA dehydrogenase / enoyl-CoA hydratase / 3-hydroxybutyryl-CoA epimerase: TBHG_00848.
- (S)-3-Hydroxyisobutyrate <=> (S)-Methylmalonate semialdehyde. (S)-3-Hydroxyisobutyrate + NAD+ <=> (S)-Methylmalonate semialdehyde + NADH + H+ (R05066, EC 1.1.1.31). Catalysed by 3-hydroxyisobutyrate dehydrogenase: TBHG_00742.
- (S)-Methylmalonate semialdehyde <=> Propanoyl-CoA. (S)-Methylmalonate semialdehyde + CoA + NAD+ <=> Propanoyl-CoA + CO2 + NADH + H+ (R00935, EC 1.2.1.27). Catalysed by malonate-semialdehyde dehydrogenase (acetylating) / methylmalonate-semialdehyde dehydrogenase: TBHG_00744.
- (S)-Methylmalonate semialdehyde <=> Methylmalonate. (S)-Methylmalonate semialdehyde + NAD+ + H2O <=> Methylmalonate + NADH + H+ (R03869, EC 1.2.1.3). Catalysed by aldehyde dehydrogenase (NAD+): TBHG_00147, TBHG_00223, TBHG_00760.
- (S)-Methylmalonate semialdehyde <=> L-3-Aminoisobutanoate. L-3-Aminoisobutanoate + 2-Oxoglutarate <=> (S)-Methylmalonate semialdehyde + L-Glutamate (R04188, EC 2.6.1.22). Catalysed by 4-aminobutyrate aminotransferase / (S)-3-amino-2-methylpropionate transaminase / 5-aminovalerate transaminase: TBHG_02525.
- 2-Methylpropanoyl-CoA <=> [Dihydrolipoyllysine-residue (2-methylpropanoyl)transferase] S-(2-methylpropanoyl)dihydrolipoyllysine. 2-Methylpropanoyl-CoA + Enzyme N6-(dihydrolipoyl)lysine <=> CoA + [Dihydrolipoyllysine-residue (2-methylpropanoyl)transferase] S-(2-methylpropanoyl)dihydrolipoyllysine (R02662, EC 2.3.1.168). Catalysed by 2-oxoisovalerate dehydrogenase E2 component (dihydrolipoyl transacylase): TBHG_02432.
- 2-Phenylacetamide <=> Phenylacetic acid. 2-Phenylacetamide + H2O <=> Phenylacetic acid + Ammonia (R02540, EC 3.5.1.4). Catalysed by amidase: TBHG_01247, TBHG_02302, TBHG_02817, TBHG_03107, TBHG_03313.
- L-Phenylalanine <=> 2-Phenylacetamide. L-Phenylalanine + Oxygen <=> 2-Phenylacetamide + CO2 (R00698, EC 1.11.1.21). Catalysed by catalase-peroxidase: TBHG_01865.
- Mandelonitrile <=> Prunasin. Prunasin + H2O <=> Mandelonitrile + D-Glucose (R02558, EC 3.2.1.21). Catalysed by beta-glucosidase: TBHG_00186.
- Prunasin <=> Amygdalin. Prunasin + D-Glucose <=> Amygdalin + H2O (R02985, EC 3.2.1.21). Catalysed by beta-glucosidase: TBHG_00186.
- Quercetin <=> Isoquercitrin. Isoquercitrin + H2O <=> Quercetin + beta-D-Glucose (R13065, EC 3.2.1.21). Catalysed by beta-glucosidase: TBHG_00186.
- 4-Coumaryl alcohol <=> p-Hydroxyphenyl lignin (R04007, EC 1.11.1.21). Catalysed by catalase-peroxidase: TBHG_01865.
- Coniferyl alcohol <=> Guaiacyl lignin (R02596, EC 1.11.1.21). Catalysed by catalase-peroxidase: TBHG_01865.
- Sinapyl alcohol <=> Syringyl lignin (R03919, EC 1.11.1.21). Catalysed by catalase-peroxidase: TBHG_01865.
- Itaconate <=> Itaconyl-CoA. ATP + Itaconate + CoA <=> ADP + Orthophosphate + Itaconyl-CoA (R02404, EC 6.2.1.5). Catalysed by succinyl-CoA synthetase alpha subunit: TBHG_00936; succinyl-CoA synthetase beta subunit: TBHG_00935.
- D-Fructose 6-phosphate <=> D-Fructose 1,6-bisphosphate. Diphosphate + D-Fructose 6-phosphate <=> Orthophosphate + D-Fructose 1,6-bisphosphate (R00764, EC 2.7.1.90). Catalysed by ATP-dependent phosphofructokinase / diphosphate-dependent phosphofructokinase: TBHG_02942.
- GTP <=> GMP. GTP + H2O <=> GMP + Diphosphate (R00426, EC 3.6.1.9). Catalysed by nucleoside triphosphate diphosphatase: TBHG_01005.
- GTP <=> Guanosine 3'-diphosphate 5'-triphosphate. ATP + GTP <=> AMP + Guanosine 3'-diphosphate 5'-triphosphate (R00429, EC 2.7.6.5). Catalysed by GTP diphosphokinase / guanosine-3',5'-bis(diphosphate) 3'-diphosphatase: TBHG_02519.
- Guanosine 3'-diphosphate 5'-triphosphate <=> Guanosine 3',5'-bis(diphosphate). Guanosine 3'-diphosphate 5'-triphosphate + H2O <=> Guanosine 3',5'-bis(diphosphate) + Orthophosphate (R03409, EC 3.6.1.11, 3.6.1.40). Catalysed by exopolyphosphatase / guanosine-5'-triphosphate,3'-diphosphate pyrophosphatase: TBHG_00495, TBHG_01010.
- Guanosine 3',5'-bis(diphosphate) <=> GDP. Guanosine 3',5'-bis(diphosphate) + H2O <=> GDP + Diphosphate (R00336, EC 3.1.7.2). Catalysed by GTP diphosphokinase / guanosine-3',5'-bis(diphosphate) 3'-diphosphatase: TBHG_02519.
- GDP <=> GTP. GTP + Pyruvate <=> GDP + Phosphoenolpyruvate (R00430, EC 2.7.1.40). Catalysed by pyruvate kinase: TBHG_01578.
- GTP <=> 3',5'-Cyclic GMP. GTP <=> 3',5'-Cyclic GMP + Diphosphate (R00434, EC 4.6.1.1). Catalysed by adenylate cyclase: TBHG_01248, TBHG_01586, TBHG_03581.
- Guanosine <=> Guanine. Guanosine + H2O <=> Guanine + D-Ribose (R01677, EC 3.2.2.1). Catalysed by purine nucleosidase: TBHG_03329.
- Guanine <=> GMP. GMP + Diphosphate <=> Guanine + 5-Phospho-alpha-D-ribose 1-diphosphate (R01229, EC 2.4.2.8). Catalysed by hypoxanthine phosphoribosyltransferase: TBHG_03562.
- Xanthosine <=> Xanthine. Xanthosine + H2O <=> Xanthine + D-Ribose (R02143, EC 3.2.2.1). Catalysed by purine nucleosidase: TBHG_03329.
- Xanthine <=> Xanthosine 5'-phosphate. Xanthosine 5'-phosphate + Diphosphate <=> Xanthine + 5-Phospho-alpha-D-ribose 1-diphosphate (R02142, EC 2.4.2.8). Catalysed by hypoxanthine phosphoribosyltransferase: TBHG_03562.
- Xanthosine <=> Xanthine. Xanthosine + Orthophosphate <=> Xanthine + alpha-D-Ribose 1-phosphate (R02297, EC 2.4.2.1). Catalysed by purine-nucleoside phosphorylase: TBHG_03243.
- 1,7-Dimethylxanthine <=> 5-Acetylamino-6-formylamino-3-methyluracil (R07940, EC 2.3.1.5). Catalysed by arylamine N-acetyltransferase: TBHG_04161.
- dGTP <=> dGMP. dGTP + H2O <=> dGMP + Diphosphate (R01855, EC 3.6.1.-). Catalysed by XTP/dITP diphosphohydrolase: TBHG_01328.
- dGTP <=> Deoxyguanosine. dGTP + H2O <=> Deoxyguanosine + Triphosphate (R01856, EC 3.1.5.1). Catalysed by dGTPase: TBHG_02283.
- Deoxyguanosine <=> Guanine. Deoxyguanosine + Orthophosphate <=> Guanine + 2-Deoxy-D-ribose 1-phosphate (R01969, EC 2.4.2.1). Catalysed by purine-nucleoside phosphorylase: TBHG_03243.
- Dihydrofolate <=> Folate. Dihydrofolate + NAD+ <=> Folate + NADH + H+ (R02235, EC 1.5.1.3). Catalysed by dihydrofolate reductase: TBHG_02695.
- Folate <=> Tetrahydrofolate. Tetrahydrofolate + 2 NAD+ <=> Folate + 2 NADH + 2 H+ (R00937, EC 1.5.1.3). Catalysed by dihydrofolate reductase: TBHG_02695.
- Tetrahydrofolate <=> 10-Formyltetrahydrofolate. 10-Formyltetrahydrofolate + H2O <=> Formate + Tetrahydrofolate (R00944, EC 3.5.1.10). Catalysed by formyltetrahydrofolate deformylase: TBHG_02894.
- Folinic acid <=> 5,10-Methenyltetrahydrofolate. ATP + Folinic acid + H+ <=> ADP + Orthophosphate + 5,10-Methenyltetrahydrofolate (R02301, EC 6.3.3.2). Catalysed by 5-formyltetrahydrofolate cyclo-ligase: TBHG_00976.
- Tetrahydrofolate <=> 10-Formyltetrahydrofolate. L-Methionyl-tRNA + 10-Formyltetrahydrofolate <=> Tetrahydrofolate + N-Formylmethionyl-tRNA (R03940, EC 2.1.2.9). Catalysed by methionyl-tRNA formyltransferase: TBHG_01385.
- Tetrahydrofolate <=> 5,10-Methenyltetrahydrofolate. 5'-Phosphoribosylglycinamide + 5,10-Methenyltetrahydrofolate + H2O <=> 5'-Phosphoribosyl-N-formylglycinamide + Tetrahydrofolate (R04326, EC 2.1.2.2). Catalysed by phosphoribosylglycinamide formyltransferase 1: TBHG_00940.
- Folate <=> Tetrahydrofolate. Tetrahydrofolate + 2 NADP+ <=> Folate + 2 NADPH + 2 H+ (R00940, EC 1.5.1.3). Catalysed by dihydrofolate reductase: TBHG_02695.
- Dihydrofolate <=> Folate. Dihydrofolate + NADP+ <=> Folate + NADPH + H+ (R02236, EC 1.5.1.3). Catalysed by dihydrofolate reductase: TBHG_02695.
- L-Methionine <=> Methanethiol. O-Acetyl-L-homoserine + Methanethiol <=> L-Methionine + Acetate (R00651, EC 2.5.1.49). Catalysed by O-acetylhomoserine (thiol)-lyase: TBHG_03279.
- Thiosulfate <=> Sulfite. Thiosulfate + Cyanide ion <=> Sulfite + Thiocyanate (R01931, EC 2.8.1.1). Catalysed by thiosulfate/3-mercaptopyruvate sulfurtransferase: TBHG_00804, TBHG_02230, TBHG_03048, TBHG_03219.
- Adenylyl sulfate <=> P1,P4-Bis(5'-adenosyl)tetraphosphate. Adenylyl sulfate + ATP <=> Sulfate + P1,P4-Bis(5'-adenosyl)tetraphosphate (R01618, EC 2.7.7.53). Catalysed by ATP adenylyltransferase: TBHG_02551.
- AMP <=> Adenosine. ATP + Adenosine <=> ADP + AMP (R00185, EC 2.7.1.20). Catalysed by adenosine kinase: TBHG_02154.
- Adenosine <=> Adenine. Adenosine + H2O <=> Adenine + D-Ribose (R01245, EC 3.2.2.1). Catalysed by purine nucleosidase: TBHG_03329.
- Adenosine <=> Adenine. Adenosine + Orthophosphate <=> Adenine + alpha-D-Ribose 1-phosphate (R01561, EC 2.4.2.1). Catalysed by purine-nucleoside phosphorylase: TBHG_03243; purine-nucleoside/S-methyl-5'-thioadenosine phosphorylase / adenosine deaminase: TBHG_02103.
- AMP <=> Adenine. AMP + Diphosphate <=> Adenine + 5-Phospho-alpha-D-ribose 1-diphosphate (R00190, EC 2.4.2.7). Catalysed by adenine phosphoribosyltransferase: TBHG_02520.
- P1,P4-Bis(5'-adenosyl)tetraphosphate <=> ADP. ADP + ATP <=> Orthophosphate + P1,P4-Bis(5'-adenosyl)tetraphosphate (R00126, EC 2.7.7.53). Catalysed by ATP adenylyltransferase: TBHG_02551.
- ATP <=> AMP. ATP + H2O <=> AMP + Diphosphate (R00087, EC 3.6.1.9). Catalysed by nucleoside triphosphate diphosphatase: TBHG_01005.
- ATP <=> 3',5'-Cyclic AMP. ATP <=> 3',5'-Cyclic AMP + Diphosphate (R00089, EC 4.6.1.1). Catalysed by adenylate cyclase: TBHG_01248, TBHG_01586, TBHG_03581.
- 3',5'-Cyclic AMP <=> AMP. 3',5'-Cyclic AMP + H2O <=> AMP (R00191, EC 3.1.4.53). Catalysed by 3',5'-cyclic-AMP phosphodiesterase: TBHG_00795.
- dATP <=> dADP. dATP + Pyruvate <=> dADP + Phosphoenolpyruvate (R01138, EC 2.7.1.40). Catalysed by pyruvate kinase: TBHG_01578.
- dADP <=> dAMP. ATP + dAMP <=> ADP + dADP (R01547, EC 2.7.4.3). Catalysed by adenylate kinase: TBHG_00727.
- Deoxyadenosine <=> Deoxyinosine. Deoxyadenosine + H2O <=> Deoxyinosine + Ammonia (R02556, EC 3.5.4.4). Catalysed by adenosine deaminase: TBHG_03250.
- Deoxyadenosine <=> Adenine. Deoxyadenosine + Orthophosphate <=> Adenine + 2-Deoxy-D-ribose 1-phosphate (R02557, EC 2.4.2.1). Catalysed by purine-nucleoside phosphorylase: TBHG_03243.
- Sulfite <=> Sulfate. Sulfite + Oxygen + H2O <=> Sulfate + Hydrogen peroxide (R00533, EC 1.8.3.1). Catalysed by sulfite oxidase: TBHG_01715.
- Methanethiol <=> Dimethyl sulfide. S-Adenosyl-L-methionine + Methanethiol <=> S-Adenosyl-L-homocysteine + Dimethyl sulfide (R11546, EC 2.1.1.334). Catalysed by methanethiol S-methyltransferase: TBHG_03174.
- Cob(I)yrinate a,c diamide <=> Adenosyl cobyrinate a,c diamide. Cob(I)yrinate a,c diamide + ATP <=> Adenosyl cobyrinate a,c diamide + Triphosphate (R05220, EC 2.5.1.17). Catalysed by cob(I)alamin adenosyltransferase: TBHG_01299; cob(I)alamin adenosyltransferase: TBHG_02779.
- 1-(5'-Phosphoribosyl)-5-amino-4-imidazolecarboxamide <=> 5-Amino-4-imidazolecarboxyamide. 1-(5'-Phosphoribosyl)-5-amino-4-imidazolecarboxamide + Diphosphate <=> 5-Amino-4-imidazolecarboxyamide + 5-Phospho-alpha-D-ribose 1-diphosphate (R04378, EC 2.4.2.7). Catalysed by adenine phosphoribosyltransferase: TBHG_02520.
- Inosine <=> Hypoxanthine. Inosine + H2O <=> Hypoxanthine + D-Ribose (R01770, EC 3.2.2.1). Catalysed by purine nucleosidase: TBHG_03329.
- Hypoxanthine <=> Deoxyinosine. Deoxyinosine + Orthophosphate <=> Hypoxanthine + 2-Deoxy-D-ribose 1-phosphate (R02748, EC 2.4.2.1). Catalysed by purine-nucleoside phosphorylase: TBHG_03243.
- IMP <=> Hypoxanthine. IMP + Diphosphate <=> Hypoxanthine + 5-Phospho-alpha-D-ribose 1-diphosphate (R01132, EC 2.4.2.8). Catalysed by hypoxanthine phosphoribosyltransferase: TBHG_03562.
- IMP <=> GMP. IMP + Ammonia + NADP+ <=> GMP + NADPH + H+ (R01134, EC 1.7.1.7). Catalysed by GMP reductase: TBHG_01798.
- Dimethylallyl diphosphate <=> tRNA containing 6-isopentenyladenosine. Dimethylallyl diphosphate + tRNA adenine <=> Diphosphate + tRNA containing 6-isopentenyladenosine (R01122, EC 2.5.1.75). Catalysed by tRNA dimethylallyltransferase: TBHG_02660.
- 3-Methyl-2-oxobutanoic acid <=> L-Valine. L-Valine + Pyruvate <=> 3-Methyl-2-oxobutanoic acid + L-Alanine (R01215, EC 2.6.1.66). Catalysed by alanine-synthesizing transaminase: TBHG_00332.
- 3-Methyl-2-oxobutanoic acid <=> [Dihydrolipoyllysine-residue (2-methylpropanoyl)transferase] S-(2-methylpropanoyl)dihydrolipoyllysine. 3-Methyl-2-oxobutanoic acid + Enzyme N6-(lipoyl)lysine <=> [Dihydrolipoyllysine-residue (2-methylpropanoyl)transferase] S-(2-methylpropanoyl)dihydrolipoyllysine + CO2 (R01701, EC 1.2.4.4). Catalysed by 2-oxoisovalerate dehydrogenase E1 component subunit alpha: TBHG_02434; 2-oxoisovalerate dehydrogenase E1 component subunit beta: TBHG_02433.
- 2-Oxobutanoate <=> 2-(alpha-Hydroxypropyl)thiamine diphosphate. 2-Oxobutanoate + Thiamin diphosphate <=> 2-(alpha-Hydroxypropyl)thiamine diphosphate + CO2 (R10996, EC 1.2.4.4). Catalysed by 2-oxoisovalerate dehydrogenase E1 component subunit alpha: TBHG_02434; 2-oxoisovalerate dehydrogenase E1 component subunit beta: TBHG_02433.
- 2-(alpha-Hydroxypropyl)thiamine diphosphate <=> Enzyme N6-(S-propyldihydrolipoyl)lysine. 2-(alpha-Hydroxypropyl)thiamine diphosphate + Enzyme N6-(lipoyl)lysine <=> Enzyme N6-(S-propyldihydrolipoyl)lysine + Thiamin diphosphate (R10997, EC 1.2.4.4). Catalysed by 2-oxoisovalerate dehydrogenase E1 component subunit alpha: TBHG_02434; 2-oxoisovalerate dehydrogenase E1 component subunit beta: TBHG_02433.
- (S)-3-Methyl-2-oxopentanoic acid <=> [Dihydrolipoyllysine-residue (2-methylpropanoyl)transferase] S-(2-methylbutanoyl)dihydrolipoyllysine. (S)-3-Methyl-2-oxopentanoic acid + Enzyme N6-(lipoyl)lysine <=> [Dihydrolipoyllysine-residue (2-methylpropanoyl)transferase] S-(2-methylbutanoyl)dihydrolipoyllysine + CO2 (R04225, EC 1.2.4.4). Catalysed by 2-oxoisovalerate dehydrogenase E1 component subunit alpha: TBHG_02434; 2-oxoisovalerate dehydrogenase E1 component subunit beta: TBHG_02433.
- (S)-2-Methylbutanoyl-CoA <=> [Dihydrolipoyllysine-residue (2-methylpropanoyl)transferase] S-(2-methylbutanoyl)dihydrolipoyllysine. (S)-2-Methylbutanoyl-CoA + Enzyme N6-(dihydrolipoyl)lysine <=> CoA + [Dihydrolipoyllysine-residue (2-methylpropanoyl)transferase] S-(2-methylbutanoyl)dihydrolipoyllysine (R03174, EC 2.3.1.168). Catalysed by 2-oxoisovalerate dehydrogenase E2 component (dihydrolipoyl transacylase): TBHG_02432.
- D-Fructose 1-phosphate <=> Glycerone phosphate. D-Fructose 1-phosphate <=> Glycerone phosphate + D-Glyceraldehyde (R02568, EC 4.1.2.13). Catalysed by fructose-bisphosphate aldolase, class II: TBHG_00358.
- beta-D-Glucose <=> beta-D-Glucose 6-phosphate. ATP + beta-D-Glucose <=> ADP + beta-D-Glucose 6-phosphate (R01600, EC 2.7.1.2). Catalysed by glucokinase: TBHG_03907.
- beta-D-Glucose <=> beta-D-Glucose 6-phosphate. Polyphosphate + beta-D-Glucose <=> Polyphosphate + beta-D-Glucose 6-phosphate (R02187, EC 2.7.1.63). Catalysed by polyphosphate glucokinase: TBHG_02638.
- CTP <=> CMP. CTP + H2O <=> CMP + Diphosphate (R00515, EC 3.6.1.9, 3.6.1.-). Catalysed by nucleoside triphosphate diphosphatase: TBHG_01005; nucleoside triphosphate pyrophosphatase: TBHG_03218.
- Cytidine <=> Uridine. Cytidine + H2O <=> Uridine + Ammonia (R01878, EC 3.5.4.5). Catalysed by cytidine deaminase: TBHG_03252.
- CDP <=> CMP. ATP + CMP <=> ADP + CDP (R00512, EC 2.7.4.25). Catalysed by CMP/dCMP kinase: TBHG_01670.
- dCTP <=> dUTP. dCTP + H2O <=> dUTP + Ammonia (R02325, EC 3.5.4.13). Catalysed by dCTP deaminase: TBHG_00317.
- dUDP <=> dUMP. ATP + dUMP <=> ADP + dUDP (R02098, EC 2.7.4.9). Catalysed by dTMP kinase: TBHG_03183.
- (S)-5-Amino-3-oxohexanoic acid <=> L-3-Aminobutyryl-CoA. (S)-5-Amino-3-oxohexanoic acid + Acetyl-CoA <=> L-3-Aminobutyryl-CoA + Acetoacetate (R10564, EC 2.3.1.247). Catalysed by 3-keto-5-aminohexanoate cleavage enzyme: TBHG_01676.
- D-Proline <=> 1-Pyrroline-2-carboxylate. D-Proline + Oxygen <=> 1-Pyrroline-2-carboxylate + Hydrogen peroxide (R02894, EC 1.4.3.3). Catalysed by D-amino-acid oxidase: TBHG_01861.
- L-Serine <=> Dehydroalanine. L-Serine <=> Dehydroalanine + H2O (R00590, EC 4.3.1.17). Catalysed by L-serine dehydratase: TBHG_00069.
- L-Serine <=> L-Cysteine. L-Serine + Hydrogen sulfide <=> L-Cysteine + H2O (R00891, EC 4.2.1.22). Catalysed by cystathionine beta-synthase: TBHG_01061.
- L-Serine <=> 5,10-Methylenetetrahydromethanopterin. L-Serine + 5,6,7,8-Tetrahydromethanopterin <=> 5,10-Methylenetetrahydromethanopterin + Glycine + H2O (R09099, EC 2.1.2.1). Catalysed by glycine hydroxymethyltransferase: TBHG_00070, TBHG_01077.
